Valine, leucine and isoleucine biosynthesis in Rhodobacter capsulatus SB 1003
Subsystem of KBase model GCF_000021865.1, a genome-scale metabolic model of Rhodobacter capsulatus SB 1003. It holds 8 reactions and 6 genes.
The model file names no subsystems; reactions are grouped by the subsystem or pathway that their identifiers have in BiGG, VMH, KEGG or MetaCyc, so a group may be only a fragment of its pathway.

1. acetyl-CoA:3-methyl-2-oxobutanoate C-acetyltransferase (thioester-hydrolysing, carboxymethyl-forming) (rxn00902_c0), EC 2.3.3.13, 4.1.3.12
   H2O + Acetyl-CoA + 3-Methyl-2-oxobutanoate → CoA + H+ + 2-Isopropylmalate  (cytosol)
   Genes: RCAP_RS06735

2. 2-Isopropylmalate hydro-lyase (rxn02789_c0), EC 4.2.1.33
   2-Isopropylmalate ⇌ H2O + 2-Isopropylmaleate  (cytosol)
   Genes: leuD or leuC or (leuD and leuC)

3. 3-Isopropylmalate hydro-lyase (rxn02811_c0), EC 4.2.1.33
   3-Isopropylmalate ⇌ H2O + 2-Isopropylmaleate  (cytosol)
   Genes: leuD or leuC or (leuC and leuD)

4. (S)-2-Aceto-2-hydroxybutanoate:NADP+ oxidoreductase (isomerizing) (rxn03436_c0), EC 1.1.1.86, 5.4.99.3
   2-Aceto-2-hydroxybutanoate ⇌ (R)-3-Hydroxy-3-methyl-2-oxopentanoate  (cytosol)
   Genes: ilvC

5. (R)-2,3-Dihydroxy-3-methylpentanoate:NADP+ oxidoreductase (isomerizing) (rxn03435_c0), EC 1.1.1.86
   NADP + 2,3-Dihydroxy-3-methylvalerate ⇌ NADPH + H+ + (R)-3-Hydroxy-3-methyl-2-oxopentanoate  (cytosol)
   Genes: ilvC

6. 3-Isopropylmalate:NAD+ oxidoreductase (rxn03062_c0), EC 1.1.1.85
   NAD + 3-Isopropylmalate ⇌ NADH + H+ + 2-isopropyl-3-oxosuccinate  (cytosol)
   Genes: leuB

7. (R)-2,3-Dihydroxy-3-methylpentanoate hydro-lyase (rxn03437_c0), EC 4.2.1.9
   2,3-Dihydroxy-3-methylvalerate → H2O + 3MOP  (cytosol)
   Genes: ilvD

8. (R)-2,3-Dihydroxy-3-methylbutanoate:NADP+ oxidoreductase (isomerizing) (rxn03068_c0), EC 1.1.1.86
   NADP + 2,3-Dihydroxy-isovalerate ⇌ NADPH + H+ + 2-Oxo-3-hydroxyisovalerate  (cytosol)
   Genes: ilvC